Lipopolysaccharide Biosynthesis / Recycling in Escherichia coli (genome 562.45680)
Subsystem of BiGGr 562_45680, a genome-scale metabolic model of Escherichia coli (genome 562.45680). It holds 22 reactions and 23 genes.
The model file names no subsystems; reactions are grouped by the subsystem or pathway that their identifiers have in BiGG, VMH, KEGG or MetaCyc, so a group may be only a fragment of its pathway.

- ATP(4-) + 2,3,2',3'-tetrakis(3-hydroxytetradecanoyl)-alpha-D-glucosaminyl-1,6-beta-D-glucosamine 1-phosphate(2-) → ADP(3-) + hydron + lipid IVA(4-) in the cytosol. Tetraacyldisaccharide 4'kinase (EC 2.7.1.130), encoded by GJBCPOIP_04329.
- ATP(4-) + D-glycero-beta-D-manno-heptose 1-phosphate(2-) + hydron → ADP-D-glycero-beta-D-manno-heptose(2-) + diphosphate(3-) in the cytosol. D-glycero-D-manno-hepose 1-phosphate adenyltransferase (EC 2.7.7.70), encoded by GJBCPOIP_02071.
- ADP-D-glycero-beta-D-manno-heptose(2-) → ADP-L-glycero-beta-D-manno-heptose(2-) in the cytosol. ADP-D-glycero-D-manno-heptose epimerase (EC 5.1.3.20), encoded by GJBCPOIP_01509.
- ADP-L-glycero-beta-D-manno-heptose(2-) + (Kdo)2-lipid A(6-) (E. coli) → ADP(3-) + hydron + heptosyl-(KDO)2-lipid A(6-) in the cytosol. heptosyltransferase I (LPS core synthesis) (EC 2.4), encoded by GJBCPOIP_01507.
- CMP-3-deoxy-beta-D-manno-octulosonate(2-) + lipid IVA(4-) → cytidine 5'-monophosphate(2-) + hydron + (KDO)-lipid IVA(5-) in the cytosol. 3-deoxy-D-manno-octulosonic acid transferase (EC 2.4.99.12), encoded by GJBCPOIP_01497.
- CMP-3-deoxy-beta-D-manno-octulosonate(2-) + (KDO)-lipid IVA(5-) → cytidine 5'-monophosphate(2-) + hydron + (KDO)2-lipid IVA(6-) in the cytosol. 3-deoxy-D-manno-octulosonic acid transferase (EC 2.4.99.13), encoded by GJBCPOIP_01497.
- sedoheptulose 7-phosphate(2-) → D-glycero-D-manno-heptose 7-phosphate(2-) in the cytosol. sedoheptulose 7-phosphate isomerase (EC 5.3.1.28), encoded by GJBCPOIP_00463.
- ATP(4-) + D-glycero-D-manno-heptose 7-phosphate(2-) → ADP(3-) + D-glycero-beta-D-manno-heptose 1,7-bisphosphate(4-) + hydron in the cytosol. D-glycero-D-manno-heptose 7-phosphate kinase, encoded by GJBCPOIP_02071.
- D-glycero-beta-D-manno-heptose 1,7-bisphosphate(4-) + water → D-glycero-beta-D-manno-heptose 1-phosphate(2-) + hydrogenphosphate in the cytosol. D-glycero-D-manno-heptose 1,7-bisphosphate phosphatase, encoded by GJBCPOIP_00519.
- aldehydo-D-arabinose 5-phosphate(2-) + water + phosphonatoenolpyruvate → 3-deoxy-alpha-D-manno-2-octulosonate-8-phosphate(3-) + hydrogenphosphate in the cytosol. 3-deoxy -D-manno-octulosonic -acid 8-phosphate synthase (EC 2.5.1.55), encoded by GJBCPOIP_04061.
- water + 3-deoxy-alpha-D-manno-2-octulosonate-8-phosphate(3-) → 3-deoxy-alpha-D-manno-oct-2-ulosonate + hydrogenphosphate in the cytosol. 3-deoxy-manno-octulosonate-8-phosphatase (EC 3.1.3.45), encoded by GJBCPOIP_01925.
- CTP(4-) + 3-deoxy-alpha-D-manno-oct-2-ulosonate → CMP-3-deoxy-beta-D-manno-octulosonate(2-) + diphosphate(3-) in the cytosol. 3-deoxy-manno-octulosonate cytidylyltransferase (EC 2.7.7.38), encoded by GJBCPOIP_04326.
- water + UDP-3-O-[(3R)-3-hydroxytetradecanoyl]-N-acetylglucosamine(2-) → acetate + UDP-3-O-[(3R)-3-hydroxytetradecanoyl]-alpha-D-glucosamine(1-) in the cytosol. UDP-3-O-acetylglucosamine deacetylase (EC 3.5.1.108), encoded by GJBCPOIP_00621.
- ATP(4-) [cytosol] + water [cytosol] + (Kdo)2-lipid A(6-) (E. coli) [cytosol] → ADP(3-) [cytosol] + hydron [cytosol] + (Kdo)2-lipid A(6-) (E. coli) [periplasm] + hydrogenphosphate [cytosol]. lipid A transport via ABC system (periplasm), encoded by GJBCPOIP_04330.
- ATP(4-) [cytosol] + water [cytosol] + (Kdo)2-lipid A(6-) (E. coli) [periplasm] → ADP(3-) [cytosol] + hydron [cytosol] + (Kdo)2-lipid A(6-) (E. coli) [extracellular space] + hydrogenphosphate [cytosol]. lipid A transport via ABC system (periplasm to extracellular), encoded by GJBCPOIP_00824 and GJBCPOIP_00825 and GJBCPOIP_01924 and GJBCPOIP_01922 and GJBCPOIP_01923 and GJBCPOIP_00660 and GJBCPOIP_00029.
- alpha-D-FucNAc4-(1->4)-beta-D-ManNAcA-(1->4)-D-GlcNAc-undecaprenyl diphosphate(3-) [cytosol] → alpha-D-FucNAc4-(1->4)-beta-D-ManNAcA-(1->4)-D-GlcNAc-undecaprenyl diphosphate(3-) [periplasm]. enterobacterial common antigen transferase (flippase, cytoplasm to periplasm), encoded by GJBCPOIP_01336.
- NAD(1-) + UDP-alpha-D-glucuronate(3-) → carbon dioxide + NADH(2-) + UDP-beta-L-threo-pentopyranos-4-ulose(2-) in the cytosol. UDP-glucuronate C-4'' decarboxylase (EC 1.1.1.305), encoded by GJBCPOIP_02915.
- L-glutamate(1-) + UDP-beta-L-threo-pentopyranos-4-ulose(2-) ⇌ 2-oxoglutarate(2-) + UDP-4-amino-4-deoxy-beta-L-arabinopyranose(1-) in the cytosol. UDP-4''-ketopentose:UDP-4-amino-4-deoxy-L-arabinose aminotransferase (EC 2.6.1.87), encoded by GJBCPOIP_03186.
- (6R)-10-formyltetrahydrofolate(2-) + UDP-4-amino-4-deoxy-beta-L-arabinopyranose(1-) → hydron + (6S)-5,6,7,8-tetrahydrofolate(2-) + UDP-4-deoxy-4-formamido-beta-L-arabinopyranose(2-) in the cytosol. UDP-L-Ara4N formyltransferase (EC 2.1.2.13), encoded by GJBCPOIP_02915.
- ditrans,polycis-undecaprenyl phosphate(2-) [periplasm] → ditrans,polycis-undecaprenyl phosphate(2-) [cytosol]. undecaprenyl phosphate transport (cytoplasm to periplasm), no gene assigned.
- ATP(4-) [cytosol] + water [cytosol] + (KDO)2-lipid IVA(6-) [periplasm] → ADP(3-) [cytosol] + hydron [cytosol] + (KDO)2-lipid IVA(6-) [extracellular space] + hydrogenphosphate [cytosol]. KDO(2)-lipid IV A transport via ABC system (periplasm to extracellular), encoded by GJBCPOIP_00824 and GJBCPOIP_00825 and GJBCPOIP_01924 and GJBCPOIP_01922 and GJBCPOIP_01923 and GJBCPOIP_00660 and GJBCPOIP_00029.
- 3-hydroxybenzoyl-CoA(4-) + water → 3-hydroxybenzoic acid + coenzyme A(4-) in the cytosol. 3-hydroxybenzoyl-CoA thioesterase, encoded by GJBCPOIP_00073.